1-acyl-sn-glycerol-3-phosphate acyltransferase alpha (gene AGPAT1, UniProt Q99943, HMDBP01581, locus 6p21.3); also called 1-AGP acyltransferase 1, 1-AGPAT 1, 1-acylglycerol-3-phosphate O-acyltransferase 1, LPAAT-alpha, Lysophosphatidic acid acyltransferase alpha, Protein G15 (part 10 of 96)

Organism: Homo sapiens

Associated metabolites:
PA(2:0/20:4(6E,8Z,11Z,13E)-2OH(5S,15S)); PA(2:0/20:4(6E,8Z,11Z,14Z)+=O(5)); PA(2:0/20:4(6E,8Z,11Z,14Z)-OH(5S)); PA(2:0/20:4(6Z,8E,10E,14Z)-2OH(5S,12R)); PA(2:0/20:4(7E,9E,11Z,13E)-3OH(5S,6R,15S)); PA(2:0/20:5(5Z,8Z,10E,14Z,17Z)-OH(12)); PA(2:0/20:5(5Z,8Z,11Z,14Z,16E)-OH(18)); PA(2:0/20:5(5Z,8Z,11Z,14Z,16E)-OH(18R)); PA(2:0/20:5(6E,8Z,11Z,14Z,17Z)-OH(5)); PA(2:0/20:5(7Z,9Z,11E,13E,17Z)-3OH(5,6,15)); PA(2:0/22:5(4Z,7Z,10Z,13Z,19Z)-O(16,17)); PA(2:0/22:6(4Z,7Z,10Z,12E,16Z,19Z)-OH(14)); PA(2:0/22:6(4Z,7Z,10Z,13E,15E,19Z)-OH(17)); PA(2:0/22:6(4Z,7Z,11E,13Z,15E,19Z)-2OH(10S,17)); PA(2:0/22:6(4Z,8Z,10Z,13Z,16Z,19Z)-OH(7)); PA(2:0/22:6(5Z,7Z,10Z,13Z,16Z,19Z)-OH(4)); PA(2:0/22:6(5Z,8E,10Z,13Z,15E,19Z)-2OH(7S, 17S)); PA(2:0/5-iso PGF2VI); PA(2:0/6 keto-PGF1alpha); PA(2:0/LTE4); PA(2:0/PGD1); PA(2:0/PGD2); PA(2:0/PGE1); PA(2:0/PGE2); PA(2:0/PGF1alpha); PA(2:0/PGF2alpha); PA(2:0/PGJ2); PA(2:0/TXB2); PA(5-iso PGF2VI/10:0); PA(5-iso PGF2VI/12:0); PA(5-iso PGF2VI/13:0); PA(5-iso PGF2VI/14:0); PA(5-iso PGF2VI/14:1(9Z)); PA(5-iso PGF2VI/15:0); PA(5-iso PGF2VI/16:0); PA(5-iso PGF2VI/17:0); PA(5-iso PGF2VI/18:0); PA(5-iso PGF2VI/18:1(11Z)); PA(5-iso PGF2VI/18:1(9Z)); PA(5-iso PGF2VI/18:2(9Z,11Z)); PA(5-iso PGF2VI/18:2(9Z,12Z)); PA(5-iso PGF2VI/18:3(6Z,9Z,12Z)); PA(5-iso PGF2VI/18:3(9Z,12Z,15Z)); PA(5-iso PGF2VI/18:4(6Z,9Z,12Z,15Z)); PA(5-iso PGF2VI/19:0); PA(5-iso PGF2VI/19:2(10Z,13Z)); PA(5-iso PGF2VI/20:0); PA(5-iso PGF2VI/20:1(11Z)); PA(5-iso PGF2VI/20:2(11Z,14Z)); PA(5-iso PGF2VI/20:3(5Z,8Z,11Z)); PA(5-iso PGF2VI/20:3(8Z,11Z,14Z)); PA(5-iso PGF2VI/20:4(5Z,8Z,11Z,14Z)); PA(5-iso PGF2VI/20:4(8Z,11Z,14Z,17Z)); PA(5-iso PGF2VI/20:5(5Z,8Z,11Z,14Z,17Z)); PA(5-iso PGF2VI/21:0); PA(5-iso PGF2VI/22:0); PA(5-iso PGF2VI/22:1(13Z)); PA(5-iso PGF2VI/22:2(13Z,16Z)); PA(5-iso PGF2VI/22:4(7Z,10Z,13Z,16Z)); PA(5-iso PGF2VI/22:5(4Z,7Z,10Z,13Z,16Z)); PA(5-iso PGF2VI/22:5(7Z,10Z,13Z,16Z,19Z)); PA(5-iso PGF2VI/22:6(4Z,7Z,10Z,13Z,16Z,19Z)); PA(5-iso PGF2VI/24:0); PA(5-iso PGF2VI/24:1(15Z)); PA(5-iso PGF2VI/2:0); PA(5-iso PGF2VI/8:0); PA(5-iso PGF2VI/a-13:0); PA(5-iso PGF2VI/a-15:0); PA(5-iso PGF2VI/a-17:0); PA(5-iso PGF2VI/a-21:0); PA(5-iso PGF2VI/a-25:0); PA(5-iso PGF2VI/i-12:0); PA(5-iso PGF2VI/i-13:0); PA(5-iso PGF2VI/i-14:0); PA(5-iso PGF2VI/i-15:0); PA(5-iso PGF2VI/i-16:0); PA(5-iso PGF2VI/i-17:0); PA(5-iso PGF2VI/i-18:0); PA(5-iso PGF2VI/i-19:0); PA(5-iso PGF2VI/i-20:0); PA(5-iso PGF2VI/i-21:0); PA(5-iso PGF2VI/i-22:0); PA(5-iso PGF2VI/i-24:0); PA(5-iso PGF2VI/P-16:0); PA(6 keto-PGF1alpha/10:0); PA(6 keto-PGF1alpha/12:0); PA(6 keto-PGF1alpha/13:0); PA(6 keto-PGF1alpha/14:0); PA(6 keto-PGF1alpha/14:1(9Z)); PA(6 keto-PGF1alpha/15:0); PA(6 keto-PGF1alpha/16:0); PA(6 keto-PGF1alpha/16:1(9Z)); PA(6 keto-PGF1alpha/17:0); PA(6 keto-PGF1alpha/18:0); PA(6 keto-PGF1alpha/18:1(11Z)); PA(6 keto-PGF1alpha/18:1(9Z)); PA(6 keto-PGF1alpha/18:2(9Z,11Z)); PA(6 keto-PGF1alpha/18:2(9Z,12Z)); PA(6 keto-PGF1alpha/18:3(6Z,9Z,12Z)); PA(6 keto-PGF1alpha/18:3(9Z,12Z,15Z)); PA(6 keto-PGF1alpha/18:4(6Z,9Z,12Z,15Z)); PA(6 keto-PGF1alpha/19:0); PA(6 keto-PGF1alpha/19:2(10Z,13Z)); PA(6 keto-PGF1alpha/20:0); PA(6 keto-PGF1alpha/20:1(11Z)); PA(6 keto-PGF1alpha/20:2(11Z,14Z)); PA(6 keto-PGF1alpha/20:3(5Z,8Z,11Z)); PA(6 keto-PGF1alpha/20:3(8Z,11Z,14Z)); PA(6 keto-PGF1alpha/20:4(5Z,8Z,11Z,14Z)); PA(6 keto-PGF1alpha/20:4(8Z,11Z,14Z,17Z)); PA(6 keto-PGF1alpha/20:5(5Z,8Z,11Z,14Z,17Z)); PA(6 keto-PGF1alpha/21:0); PA(6 keto-PGF1alpha/22:0); PA(6 keto-PGF1alpha/22:1(13Z)); PA(6 keto-PGF1alpha/22:2(13Z,16Z)); PA(6 keto-PGF1alpha/22:4(7Z,10Z,13Z,16Z)); PA(6 keto-PGF1alpha/22:5(4Z,7Z,10Z,13Z,16Z)); PA(6 keto-PGF1alpha/22:5(7Z,10Z,13Z,16Z,19Z)); PA(6 keto-PGF1alpha/22:6(4Z,7Z,10Z,13Z,16Z,19Z)); PA(6 keto-PGF1alpha/24:0); PA(6 keto-PGF1alpha/24:1(15Z)); PA(6 keto-PGF1alpha/2:0); PA(6 keto-PGF1alpha/8:0); PA(6 keto-PGF1alpha/a-13:0); PA(6 keto-PGF1alpha/a-15:0); PA(6 keto-PGF1alpha/a-17:0); PA(6 keto-PGF1alpha/a-21:0); PA(6 keto-PGF1alpha/a-25:0); PA(6 keto-PGF1alpha/i-12:0); PA(6 keto-PGF1alpha/i-13:0); PA(6 keto-PGF1alpha/i-14:0); PA(6 keto-PGF1alpha/i-15:0); PA(6 keto-PGF1alpha/i-16:0); PA(6 keto-PGF1alpha/i-17:0); PA(6 keto-PGF1alpha/i-18:0); PA(6 keto-PGF1alpha/i-19:0); PA(6 keto-PGF1alpha/i-20:0); PA(6 keto-PGF1alpha/i-21:0); PA(6 keto-PGF1alpha/i-22:0); PA(6 keto-PGF1alpha/i-24:0); PA(6 keto-PGF1alpha/P-16:0); PA(8:0/10:0); PA(8:0/12:0); PA(8:0/13:0); PA(8:0/14:0); PA(8:0/15:0); PA(8:0/16:0); PA(8:0/17:0); PA(8:0/18:0); PA(8:0/18:1(12Z)-2OH(9,10)); PA(8:0/18:1(12Z)-O(9S,10R)); PA(8:0/18:1(9Z)-O(12,13)); PA(8:0/18:2(10E,12Z)+=O(9)); PA(8:0/18:2(9Z,11E)+=O(13)); PA(8:0/18:3(10,12,15)-OH(9)); PA(8:0/18:3(9,11,15)-OH(13)); PA(8:0/19:0); PA(8:0/20:0); PA(8:0/20:3(5Z,11Z,14Z)-O(8,9)); PA(8:0/20:3(5Z,8Z,11Z)-O(14R,15S)); PA(8:0/20:3(5Z,8Z,14Z)-O(11S,12R)); PA(8:0/20:3(6,8,11)-OH(5)); PA(8:0/20:3(8Z,11Z,14Z)-2OH(5,6)); PA(8:0/20:3(8Z,11Z,14Z)-O(5,6)); PA(8:0/20:4(5E,8Z,12Z,14Z)-OH(11R)); PA(8:0/20:4(5Z,7E,11Z,14Z)-OH(9)); PA(8:0/20:4(5Z,8Z,10E,14Z)-OH(12S)); PA(8:0/20:4(5Z,8Z,11Z,13E)+=O(15)); PA(8:0/20:4(5Z,8Z,11Z,13E)-OH(15S)); PA(8:0/20:4(5Z,8Z,11Z,14Z)-OH(16R)); PA(8:0/20:4(5Z,8Z,11Z,14Z)-OH(17)); PA(8:0/20:4(5Z,8Z,11Z,14Z)-OH(18R)); PA(8:0/20:4(5Z,8Z,11Z,14Z)-OH(19S)); PA(8:0/20:4(5Z,8Z,11Z,14Z)-OH(20)); PA(8:0/20:4(6E,8Z,11Z,13E)-2OH(5S,15S)); PA(8:0/20:4(6E,8Z,11Z,14Z)+=O(5)); PA(8:0/20:4(6E,8Z,11Z,14Z)-OH(5S)); PA(8:0/20:4(6Z,8E,10E,14Z)-2OH(5S,12R)); PA(8:0/20:4(7E,9E,11Z,13E)-3OH(5S,6R,15S)); PA(8:0/20:4(8Z,11Z,14Z,17Z)-2OH(5S,6R)); PA(8:0/20:5(5Z,8Z,10E,14Z,17Z)-OH(12)); PA(8:0/20:5(5Z,8Z,11Z,14Z,16E)-OH(18)); PA(8:0/20:5(5Z,8Z,11Z,14Z,16E)-OH(18R)); PA(8:0/20:5(6E,8Z,11Z,14Z,17Z)-OH(5)); PA(8:0/20:5(7Z,9Z,11E,13E,17Z)-3OH(5,6,15)); PA(8:0/21:0); PA(8:0/22:0); PA(8:0/22:5(4Z,7Z,10Z,13Z,19Z)-O(16,17)); PA(8:0/22:6(4Z,7Z,10Z,12E,16Z,19Z)-OH(14)); PA(8:0/22:6(4Z,7Z,10Z,13E,15E,19Z)-OH(17)); PA(8:0/22:6(4Z,7Z,11E,13Z,15E,19Z)-2OH(10S,17)); PA(8:0/22:6(4Z,8Z,10Z,13Z,16Z,19Z)-OH(7)); PA(8:0/22:6(5Z,7Z,10Z,13Z,16Z,19Z)-OH(4)); PA(8:0/22:6(5Z,8E,10Z,13Z,15E,19Z)-2OH(7S, 17S)); PA(8:0/5-iso PGF2VI); PA(8:0/6 keto-PGF1alpha); PA(8:0/8:0); PA(8:0/a-13:0); PA(8:0/a-15:0); PA(8:0/a-17:0); PA(8:0/a-21:0); PA(8:0/a-25:0); PA(8:0/i-12:0); PA(8:0/i-13:0); PA(8:0/i-14:0); PA(8:0/i-15:0); PA(8:0/i-16:0); PA(8:0/i-17:0); PA(8:0/i-18:0); PA(8:0/i-19:0); PA(8:0/i-20:0); PA(8:0/i-21:0); PA(8:0/i-22:0); PA(8:0/i-24:0); PA(8:0/LTE4); PA(8:0/PGD1); PA(8:0/PGD2); PA(8:0/PGE1); PA(8:0/PGE2); PA(8:0/PGF1alpha); PA(8:0/PGF2alpha); PA(8:0/PGJ2); PA(8:0/TXB2); PA(a-13:0/18:1(12Z)-2OH(9,10)); PA(a-13:0/18:1(12Z)-O(9S,10R)); PA(a-13:0/18:1(9Z)-O(12,13)); PA(a-13:0/18:2(10E,12Z)+=O(9)); PA(a-13:0/18:2(9Z,11E)+=O(13)); PA(a-13:0/18:2(9Z,11Z)); PA(a-13:0/18:3(10,12,15)-OH(9)); PA(a-13:0/18:3(9,11,15)-OH(13)); PA(a-13:0/20:3(5Z,11Z,14Z)-O(8,9)); PA(a-13:0/20:3(5Z,8Z,11Z)-O(14R,15S)); PA(a-13:0/20:3(5Z,8Z,14Z)-O(11S,12R)); PA(a-13:0/20:3(6,8,11)-OH(5)); PA(a-13:0/20:3(8Z,11Z,14Z)-2OH(5,6)); PA(a-13:0/20:3(8Z,11Z,14Z)-O(5,6)); PA(a-13:0/20:4(5E,8Z,12Z,14Z)-OH(11R)); PA(a-13:0/20:4(5Z,7E,11Z,14Z)-OH(9)); PA(a-13:0/20:4(5Z,8Z,10E,14Z)-OH(12S)); PA(a-13:0/20:4(5Z,8Z,11Z,13E)+=O(15)); PA(a-13:0/20:4(5Z,8Z,11Z,13E)-OH(15S)); PA(a-13:0/20:4(5Z,8Z,11Z,14Z)-OH(16R)); PA(a-13:0/20:4(5Z,8Z,11Z,14Z)-OH(17)); PA(a-13:0/20:4(5Z,8Z,11Z,14Z)-OH(18R)); PA(a-13:0/20:4(5Z,8Z,11Z,14Z)-OH(19S)); PA(a-13:0/20:4(5Z,8Z,11Z,14Z)-OH(20)); PA(a-13:0/20:4(6E,8Z,11Z,13E)-2OH(5S,15S)); PA(a-13:0/20:4(6E,8Z,11Z,14Z)+=O(5)); PA(a-13:0/20:4(6E,8Z,11Z,14Z)-OH(5S)); PA(a-13:0/20:4(6Z,8E,10E,14Z)-2OH(5S,12R)); PA(a-13:0/20:4(7E,9E,11Z,13E)-3OH(5S,6R,15S)); PA(a-13:0/20:4(8Z,11Z,14Z,17Z)-2OH(5S,6R)); PA(a-13:0/20:5(5Z,8Z,10E,14Z,17Z)-OH(12)); PA(a-13:0/20:5(5Z,8Z,11Z,14Z,16E)-OH(18)); PA(a-13:0/20:5(5Z,8Z,11Z,14Z,16E)-OH(18R)); PA(a-13:0/20:5(6E,8Z,11Z,14Z,17Z)-OH(5)); PA(a-13:0/20:5(7Z,9Z,11E,13E,17Z)-3OH(5,6,15)); PA(a-13:0/22:5(4Z,7Z,10Z,13Z,19Z)-O(16,17)); PA(a-13:0/22:6(4Z,7Z,10Z,12E,16Z,19Z)-OH(14)); PA(a-13:0/22:6(4Z,7Z,10Z,13E,15E,19Z)-OH(17)); PA(a-13:0/22:6(4Z,7Z,11E,13Z,15E,19Z)-2OH(10S,17)); PA(a-13:0/22:6(4Z,8Z,10Z,13Z,16Z,19Z)-OH(7)); PA(a-13:0/22:6(5Z,7Z,10Z,13Z,16Z,19Z)-OH(4)); PA(a-13:0/22:6(5Z,8E,10Z,13Z,15E,19Z)-2OH(7S, 17S)); PA(a-13:0/5-iso PGF2VI); PA(a-13:0/6 keto-PGF1alpha); PA(a-13:0/a-13:0); PA(a-13:0/a-15:0); PA(a-13:0/a-17:0); PA(a-13:0/a-21:0); PA(a-13:0/a-25:0); PA(a-13:0/i-12:0); PA(a-13:0/i-13:0); PA(a-13:0/i-14:0); PA(a-13:0/i-15:0); PA(a-13:0/i-16:0); PA(a-13:0/i-17:0); PA(a-13:0/i-18:0); PA(a-13:0/i-19:0); PA(a-13:0/i-20:0); PA(a-13:0/i-21:0); PA(a-13:0/i-22:0); PA(a-13:0/i-24:0); PA(a-13:0/LTE4); PA(a-13:0/PGD1); PA(a-13:0/PGD2); PA(a-13:0/PGE1); PA(a-13:0/PGE2); PA(a-13:0/PGF1alpha); PA(a-13:0/PGF2alpha); PA(a-13:0/PGJ2); PA(a-13:0/TXB2); PA(a-15:0/18:1(12Z)-2OH(9,10)); PA(a-15:0/18:1(12Z)-O(9S,10R)); PA(a-15:0/18:1(9Z)-O(12,13)); PA(a-15:0/18:2(10E,12Z)+=O(9)); PA(a-15:0/18:2(9Z,11E)+=O(13)); PA(a-15:0/18:3(10,12,15)-OH(9)); PA(a-15:0/18:3(9,11,15)-OH(13)); PA(a-15:0/20:3(5Z,11Z,14Z)-O(8,9)); PA(a-15:0/20:3(5Z,8Z,11Z)-O(14R,15S)); PA(a-15:0/20:3(5Z,8Z,14Z)-O(11S,12R)); PA(a-15:0/20:3(6,8,11)-OH(5)); PA(a-15:0/20:3(8Z,11Z,14Z)-2OH(5,6)); PA(a-15:0/20:3(8Z,11Z,14Z)-O(5,6)); PA(a-15:0/20:4(5E,8Z,12Z,14Z)-OH(11R)); PA(a-15:0/20:4(5Z,7E,11Z,14Z)-OH(9)); PA(a-15:0/20:4(5Z,8Z,10E,14Z)-OH(12S)); PA(a-15:0/20:4(5Z,8Z,11Z,13E)+=O(15)); PA(a-15:0/20:4(5Z,8Z,11Z,13E)-OH(15S)); PA(a-15:0/20:4(5Z,8Z,11Z,14Z)-OH(16R)); PA(a-15:0/20:4(5Z,8Z,11Z,14Z)-OH(17)); PA(a-15:0/20:4(5Z,8Z,11Z,14Z)-OH(18R)); PA(a-15:0/20:4(5Z,8Z,11Z,14Z)-OH(19S)); PA(a-15:0/20:4(5Z,8Z,11Z,14Z)-OH(20)); PA(a-15:0/20:4(6E,8Z,11Z,13E)-2OH(5S,15S)); PA(a-15:0/20:4(6E,8Z,11Z,14Z)+=O(5)); PA(a-15:0/20:4(6E,8Z,11Z,14Z)-OH(5S)); PA(a-15:0/20:4(6Z,8E,10E,14Z)-2OH(5S,12R)); PA(a-15:0/20:4(7E,9E,11Z,13E)-3OH(5S,6R,15S)); PA(a-15:0/20:4(8Z,11Z,14Z,17Z)-2OH(5S,6R)); PA(a-15:0/20:5(5Z,8Z,10E,14Z,17Z)-OH(12)); PA(a-15:0/20:5(5Z,8Z,11Z,14Z,16E)-OH(18)); PA(a-15:0/20:5(5Z,8Z,11Z,14Z,16E)-OH(18R)); PA(a-15:0/20:5(6E,8Z,11Z,14Z,17Z)-OH(5)); PA(a-15:0/20:5(7Z,9Z,11E,13E,17Z)-3OH(5,6,15)); PA(a-15:0/22:5(4Z,7Z,10Z,13Z,19Z)-O(16,17)); PA(a-15:0/22:6(4Z,7Z,10Z,12E,16Z,19Z)-OH(14)); PA(a-15:0/22:6(4Z,7Z,10Z,13E,15E,19Z)-OH(17)); PA(a-15:0/22:6(4Z,7Z,11E,13Z,15E,19Z)-2OH(10S,17)); PA(a-15:0/22:6(4Z,8Z,10Z,13Z,16Z,19Z)-OH(7)); PA(a-15:0/22:6(5Z,7Z,10Z,13Z,16Z,19Z)-OH(4)); PA(a-15:0/22:6(5Z,8E,10Z,13Z,15E,19Z)-2OH(7S, 17S)); PA(a-15:0/5-iso PGF2VI); PA(a-15:0/6 keto-PGF1alpha); PA(a-15:0/LTE4); PA(a-15:0/PGD1); PA(a-15:0/PGD2); PA(a-15:0/PGE1); PA(a-15:0/PGE2); PA(a-15:0/PGF1alpha); PA(a-15:0/PGF2alpha); PA(a-15:0/PGJ2); PA(a-15:0/TXB2); PA(a-17:0/18:1(12Z)-2OH(9,10)); PA(a-17:0/18:1(12Z)-O(9S,10R)); PA(a-17:0/18:1(9Z)-O(12,13)); PA(a-17:0/18:2(10E,12Z)+=O(9)); PA(a-17:0/18:2(9Z,11E)+=O(13)); PA(a-17:0/18:3(10,12,15)-OH(9)); PA(a-17:0/18:3(9,11,15)-OH(13)); PA(a-17:0/20:3(5Z,11Z,14Z)-O(8,9)); PA(a-17:0/20:3(5Z,8Z,11Z)-O(14R,15S)); PA(a-17:0/20:3(5Z,8Z,14Z)-O(11S,12R)); PA(a-17:0/20:3(6,8,11)-OH(5)); PA(a-17:0/20:3(8Z,11Z,14Z)-2OH(5,6)); PA(a-17:0/20:3(8Z,11Z,14Z)-O(5,6)); PA(a-17:0/20:4(5E,8Z,12Z,14Z)-OH(11R)); PA(a-17:0/20:4(5Z,7E,11Z,14Z)-OH(9)); PA(a-17:0/20:4(5Z,8Z,10E,14Z)-OH(12S)); PA(a-17:0/20:4(5Z,8Z,11Z,13E)+=O(15)); PA(a-17:0/20:4(5Z,8Z,11Z,13E)-OH(15S)); PA(a-17:0/20:4(5Z,8Z,11Z,14Z)-OH(16R)); PA(a-17:0/20:4(5Z,8Z,11Z,14Z)-OH(17)); PA(a-17:0/20:4(5Z,8Z,11Z,14Z)-OH(18R)); PA(a-17:0/20:4(5Z,8Z,11Z,14Z)-OH(19S)); PA(a-17:0/20:4(5Z,8Z,11Z,14Z)-OH(20)); PA(a-17:0/20:4(6E,8Z,11Z,13E)-2OH(5S,15S)); PA(a-17:0/20:4(6E,8Z,11Z,14Z)+=O(5)); PA(a-17:0/20:4(6E,8Z,11Z,14Z)-OH(5S)); PA(a-17:0/20:4(6Z,8E,10E,14Z)-2OH(5S,12R)); PA(a-17:0/20:4(7E,9E,11Z,13E)-3OH(5S,6R,15S)); PA(a-17:0/20:4(8Z,11Z,14Z,17Z)-2OH(5S,6R)); PA(a-17:0/20:5(5Z,8Z,10E,14Z,17Z)-OH(12)); PA(a-17:0/20:5(5Z,8Z,11Z,14Z,16E)-OH(18)); PA(a-17:0/20:5(5Z,8Z,11Z,14Z,16E)-OH(18R)); PA(a-17:0/20:5(6E,8Z,11Z,14Z,17Z)-OH(5)); PA(a-17:0/20:5(7Z,9Z,11E,13E,17Z)-3OH(5,6,15)); PA(a-17:0/22:5(4Z,7Z,10Z,13Z,19Z)-O(16,17)); PA(a-17:0/22:6(4Z,7Z,10Z,12E,16Z,19Z)-OH(14)); PA(a-17:0/22:6(4Z,7Z,10Z,13E,15E,19Z)-OH(17)); PA(a-17:0/22:6(4Z,7Z,11E,13Z,15E,19Z)-2OH(10S,17)); PA(a-17:0/22:6(4Z,8Z,10Z,13Z,16Z,19Z)-OH(7)); PA(a-17:0/22:6(5Z,7Z,10Z,13Z,16Z,19Z)-OH(4)); PA(a-17:0/22:6(5Z,8E,10Z,13Z,15E,19Z)-2OH(7S, 17S)); PA(a-17:0/5-iso PGF2VI); PA(a-17:0/6 keto-PGF1alpha); PA(a-17:0/LTE4); PA(a-17:0/PGD1); PA(a-17:0/PGD2); PA(a-17:0/PGE1); PA(a-17:0/PGE2); PA(a-17:0/PGF1alpha); PA(a-17:0/PGF2alpha); PA(a-17:0/PGJ2); PA(a-17:0/TXB2); PA(a-21:0/10:0); PA(a-21:0/12:0); PA(a-21:0/13:0); PA(a-21:0/14:0); PA(a-21:0/15:0); PA(a-21:0/16:0); PA(a-21:0/17:0); PA(a-21:0/18:0); PA(a-21:0/18:1(12Z)-2OH(9,10)); PA(a-21:0/18:1(12Z)-O(9S,10R)); PA(a-21:0/18:1(9Z)-O(12,13)); PA(a-21:0/18:2(10E,12Z)+=O(9)); PA(a-21:0/18:2(9Z,11E)+=O(13)); PA(a-21:0/18:3(10,12,15)-OH(9)); PA(a-21:0/18:3(9,11,15)-OH(13)); PA(a-21:0/19:0); PA(a-21:0/20:0); PA(a-21:0/20:3(5Z,11Z,14Z)-O(8,9)); PA(a-21:0/20:3(5Z,8Z,11Z)-O(14R,15S)); PA(a-21:0/20:3(5Z,8Z,14Z)-O(11S,12R)); PA(a-21:0/20:3(6,8,11)-OH(5)); PA(a-21:0/20:3(8Z,11Z,14Z)-2OH(5,6)); PA(a-21:0/20:3(8Z,11Z,14Z)-O(5,6)); PA(a-21:0/20:4(5E,8Z,12Z,14Z)-OH(11R)); PA(a-21:0/20:4(5Z,7E,11Z,14Z)-OH(9)); PA(a-21:0/20:4(5Z,8Z,10E,14Z)-OH(12S)); PA(a-21:0/20:4(5Z,8Z,11Z,13E)+=O(15)); PA(a-21:0/20:4(5Z,8Z,11Z,13E)-OH(15S)); PA(a-21:0/20:4(5Z,8Z,11Z,14Z)-OH(16R)); PA(a-21:0/20:4(5Z,8Z,11Z,14Z)-OH(17)); PA(a-21:0/20:4(5Z,8Z,11Z,14Z)-OH(18R)); PA(a-21:0/20:4(5Z,8Z,11Z,14Z)-OH(19S)); PA(a-21:0/20:4(5Z,8Z,11Z,14Z)-OH(20)); PA(a-21:0/20:4(6E,8Z,11Z,13E)-2OH(5S,15S)); PA(a-21:0/20:4(6E,8Z,11Z,14Z)+=O(5)); PA(a-21:0/20:4(6E,8Z,11Z,14Z)-OH(5S)); PA(a-21:0/20:4(6Z,8E,10E,14Z)-2OH(5S,12R)); PA(a-21:0/20:4(7E,9E,11Z,13E)-3OH(5S,6R,15S)); PA(a-21:0/20:4(8Z,11Z,14Z,17Z)-2OH(5S,6R)); PA(a-21:0/20:5(5Z,8Z,10E,14Z,17Z)-OH(12)); PA(a-21:0/20:5(5Z,8Z,11Z,14Z,16E)-OH(18)); PA(a-21:0/20:5(5Z,8Z,11Z,14Z,16E)-OH(18R)); PA(a-21:0/20:5(6E,8Z,11Z,14Z,17Z)-OH(5)); PA(a-21:0/20:5(7Z,9Z,11E,13E,17Z)-3OH(5,6,15)); PA(a-21:0/21:0); PA(a-21:0/22:0); PA(a-21:0/22:5(4Z,7Z,10Z,13Z,19Z)-O(16,17)); PA(a-21:0/22:6(4Z,7Z,10Z,12E,16Z,19Z)-OH(14)); PA(a-21:0/22:6(4Z,7Z,10Z,13E,15E,19Z)-OH(17)); PA(a-21:0/22:6(4Z,7Z,11E,13Z,15E,19Z)-2OH(10S,17)); PA(a-21:0/22:6(4Z,8Z,10Z,13Z,16Z,19Z)-OH(7)); PA(a-21:0/22:6(5Z,7Z,10Z,13Z,16Z,19Z)-OH(4)); PA(a-21:0/22:6(5Z,8E,10Z,13Z,15E,19Z)-2OH(7S, 17S)); PA(a-21:0/5-iso PGF2VI); PA(a-21:0/6 keto-PGF1alpha); PA(a-21:0/8:0); PA(a-21:0/a-13:0); PA(a-21:0/a-15:0); PA(a-21:0/a-17:0); PA(a-21:0/a-21:0); PA(a-21:0/a-25:0); PA(a-21:0/i-12:0); PA(a-21:0/i-13:0); PA(a-21:0/i-14:0); PA(a-21:0/i-15:0); PA(a-21:0/i-16:0); PA(a-21:0/i-17:0); PA(a-21:0/i-18:0); PA(a-21:0/i-19:0); PA(a-21:0/i-20:0); PA(a-21:0/i-21:0); PA(a-21:0/i-22:0); PA(a-21:0/i-24:0); PA(a-21:0/LTE4); PA(a-21:0/PGD1); PA(a-21:0/PGD2); PA(a-21:0/PGE1); PA(a-21:0/PGE2); PA(a-21:0/PGF1alpha); PA(a-21:0/PGF2alpha); PA(a-21:0/PGJ2); PA(a-21:0/TXB2); PA(a-25:0/10:0); PA(a-25:0/12:0); PA(a-25:0/13:0); PA(a-25:0/14:0); PA(a-25:0/15:0); PA(a-25:0/16:0); PA(a-25:0/17:0); PA(a-25:0/18:0); PA(a-25:0/18:1(12Z)-2OH(9,10)); PA(a-25:0/18:1(12Z)-O(9S,10R)); PA(a-25:0/18:1(9Z)-O(12,13)); PA(a-25:0/18:2(10E,12Z)+=O(9)); PA(a-25:0/18:2(9Z,11E)+=O(13)); PA(a-25:0/18:3(10,12,15)-OH(9)); PA(a-25:0/18:3(9,11,15)-OH(13)); PA(a-25:0/19:0); PA(a-25:0/20:0); PA(a-25:0/20:3(5Z,11Z,14Z)-O(8,9)); PA(a-25:0/20:3(5Z,8Z,11Z)-O(14R,15S)); PA(a-25:0/20:3(5Z,8Z,14Z)-O(11S,12R)); PA(a-25:0/20:3(6,8,11)-OH(5)); PA(a-25:0/20:3(8Z,11Z,14Z)-2OH(5,6)); PA(a-25:0/20:3(8Z,11Z,14Z)-O(5,6)); PA(a-25:0/20:4(5E,8Z,12Z,14Z)-OH(11R)); PA(a-25:0/20:4(5Z,7E,11Z,14Z)-OH(9)); PA(a-25:0/20:4(5Z,8Z,10E,14Z)-OH(12S)); PA(a-25:0/20:4(5Z,8Z,11Z,13E)+=O(15)); PA(a-25:0/20:4(5Z,8Z,11Z,13E)-OH(15S)); PA(a-25:0/20:4(5Z,8Z,11Z,14Z)-OH(16R)); PA(a-25:0/20:4(5Z,8Z,11Z,14Z)-OH(17)); PA(a-25:0/20:4(5Z,8Z,11Z,14Z)-OH(18R)); PA(a-25:0/20:4(5Z,8Z,11Z,14Z)-OH(19S)); PA(a-25:0/20:4(5Z,8Z,11Z,14Z)-OH(20)); PA(a-25:0/20:4(6E,8Z,11Z,13E)-2OH(5S,15S)); PA(a-25:0/20:4(6E,8Z,11Z,14Z)+=O(5)); PA(a-25:0/20:4(6E,8Z,11Z,14Z)-OH(5S)); PA(a-25:0/20:4(6Z,8E,10E,14Z)-2OH(5S,12R)); PA(a-25:0/20:4(7E,9E,11Z,13E)-3OH(5S,6R,15S)); PA(a-25:0/20:4(8Z,11Z,14Z,17Z)-2OH(5S,6R)); PA(a-25:0/20:5(5Z,8Z,10E,14Z,17Z)-OH(12)); PA(a-25:0/20:5(5Z,8Z,11Z,14Z,16E)-OH(18)); PA(a-25:0/20:5(5Z,8Z,11Z,14Z,16E)-OH(18R)); PA(a-25:0/20:5(6E,8Z,11Z,14Z,17Z)-OH(5)); PA(a-25:0/20:5(7Z,9Z,11E,13E,17Z)-3OH(5,6,15)); PA(a-25:0/21:0); PA(a-25:0/22:0); PA(a-25:0/22:5(4Z,7Z,10Z,13Z,19Z)-O(16,17)); PA(a-25:0/22:6(4Z,7Z,10Z,12E,16Z,19Z)-OH(14)); PA(a-25:0/22:6(4Z,7Z,10Z,13E,15E,19Z)-OH(17)); PA(a-25:0/22:6(4Z,7Z,11E,13Z,15E,19Z)-2OH(10S,17)); PA(a-25:0/22:6(4Z,8Z,10Z,13Z,16Z,19Z)-OH(7)); PA(a-25:0/22:6(5Z,7Z,10Z,13Z,16Z,19Z)-OH(4)); PA(a-25:0/22:6(5Z,8E,10Z,13Z,15E,19Z)-2OH(7S, 17S)); PA(a-25:0/5-iso PGF2VI); PA(a-25:0/6 keto-PGF1alpha); PA(a-25:0/8:0); PA(a-25:0/a-13:0); PA(a-25:0/a-15:0); PA(a-25:0/a-17:0); PA(a-25:0/a-21:0); PA(a-25:0/a-25:0); PA(a-25:0/i-12:0); PA(a-25:0/i-13:0); PA(a-25:0/i-14:0); PA(a-25:0/i-15:0); PA(a-25:0/i-16:0); PA(a-25:0/i-17:0); PA(a-25:0/i-18:0); PA(a-25:0/i-19:0); PA(a-25:0/i-20:0); PA(a-25:0/i-21:0); PA(a-25:0/i-22:0); PA(a-25:0/i-24:0); PA(a-25:0/LTE4); PA(a-25:0/PGD1); PA(a-25:0/PGD2); PA(a-25:0/PGE1); PA(a-25:0/PGE2); PA(a-25:0/PGF1alpha); PA(a-25:0/PGF2alpha); PA(a-25:0/PGJ2); PA(a-25:0/TXB2); PA(i-12:0/18:1(12Z)-2OH(9,10)); PA(i-12:0/18:1(12Z)-O(9S,10R)); PA(i-12:0/18:1(9Z)-O(12,13)); PA(i-12:0/18:2(10E,12Z)+=O(9)); PA(i-12:0/18:2(9Z,11E)+=O(13)); PA(i-12:0/18:2(9Z,11Z)); PA(i-12:0/18:3(10,12,15)-OH(9)); PA(i-12:0/18:3(9,11,15)-OH(13)); PA(i-12:0/20:3(5Z,11Z,14Z)-O(8,9)); PA(i-12:0/20:3(5Z,8Z,11Z)-O(14R,15S)); PA(i-12:0/20:3(5Z,8Z,14Z)-O(11S,12R)); PA(i-12:0/20:3(6,8,11)-OH(5)); PA(i-12:0/20:3(8Z,11Z,14Z)-2OH(5,6)); PA(i-12:0/20:3(8Z,11Z,14Z)-O(5,6)); PA(i-12:0/20:4(5E,8Z,12Z,14Z)-OH(11R)); PA(i-12:0/20:4(5Z,7E,11Z,14Z)-OH(9)); PA(i-12:0/20:4(5Z,8Z,10E,14Z)-OH(12S)); PA(i-12:0/20:4(5Z,8Z,11Z,13E)+=O(15)); PA(i-12:0/20:4(5Z,8Z,11Z,13E)-OH(15S)); PA(i-12:0/20:4(5Z,8Z,11Z,14Z)-OH(16R)); PA(i-12:0/20:4(5Z,8Z,11Z,14Z)-OH(17)); PA(i-12:0/20:4(5Z,8Z,11Z,14Z)-OH(18R)); PA(i-12:0/20:4(5Z,8Z,11Z,14Z)-OH(19S)); PA(i-12:0/20:4(5Z,8Z,11Z,14Z)-OH(20)); PA(i-12:0/20:4(6E,8Z,11Z,13E)-2OH(5S,15S)); PA(i-12:0/20:4(6E,8Z,11Z,14Z)+=O(5)); PA(i-12:0/20:4(6E,8Z,11Z,14Z)-OH(5S)); PA(i-12:0/20:4(6Z,8E,10E,14Z)-2OH(5S,12R)); PA(i-12:0/20:4(7E,9E,11Z,13E)-3OH(5S,6R,15S)); PA(i-12:0/20:4(8Z,11Z,14Z,17Z)-2OH(5S,6R)); PA(i-12:0/20:5(5Z,8Z,10E,14Z,17Z)-OH(12)); PA(i-12:0/20:5(5Z,8Z,11Z,14Z,16E)-OH(18)); PA(i-12:0/20:5(5Z,8Z,11Z,14Z,16E)-OH(18R)); PA(i-12:0/20:5(6E,8Z,11Z,14Z,17Z)-OH(5)); PA(i-12:0/20:5(7Z,9Z,11E,13E,17Z)-3OH(5,6,15)); PA(i-12:0/22:5(4Z,7Z,10Z,13Z,19Z)-O(16,17)); PA(i-12:0/22:6(4Z,7Z,10Z,12E,16Z,19Z)-OH(14)); PA(i-12:0/22:6(4Z,7Z,10Z,13E,15E,19Z)-OH(17)); PA(i-12:0/22:6(4Z,7Z,11E,13Z,15E,19Z)-2OH(10S,17)); PA(i-12:0/22:6(4Z,8Z,10Z,13Z,16Z,19Z)-OH(7)); PA(i-12:0/22:6(5Z,7Z,10Z,13Z,16Z,19Z)-OH(4)); PA(i-12:0/22:6(5Z,8E,10Z,13Z,15E,19Z)-2OH(7S, 17S)); PA(i-12:0/5-iso PGF2VI); PA(i-12:0/6 keto-PGF1alpha); PA(i-12:0/a-13:0); PA(i-12:0/a-15:0); PA(i-12:0/a-17:0); PA(i-12:0/a-21:0); PA(i-12:0/a-25:0); PA(i-12:0/i-12:0); PA(i-12:0/i-13:0); PA(i-12:0/i-14:0); PA(i-12:0/i-15:0); PA(i-12:0/i-16:0); PA(i-12:0/i-17:0); PA(i-12:0/i-18:0); PA(i-12:0/i-19:0); PA(i-12:0/i-20:0); PA(i-12:0/i-21:0); PA(i-12:0/i-22:0); PA(i-12:0/i-24:0); PA(i-12:0/LTE4); PA(i-12:0/PGD1); PA(i-12:0/PGD2); PA(i-12:0/PGE1); PA(i-12:0/PGE2); PA(i-12:0/PGF1alpha); PA(i-12:0/PGF2alpha); PA(i-12:0/PGJ2); PA(i-12:0/TXB2); PA(i-13:0/18:1(12Z)-2OH(9,10)); PA(i-13:0/18:1(12Z)-O(9S,10R)); PA(i-13:0/18:1(9Z)-O(12,13)); PA(i-13:0/18:2(10E,12Z)+=O(9)); PA(i-13:0/18:2(9Z,11E)+=O(13)); PA(i-13:0/18:2(9Z,11Z)); PA(i-13:0/18:3(10,12,15)-OH(9)); PA(i-13:0/18:3(9,11,15)-OH(13)); PA(i-13:0/20:3(5Z,11Z,14Z)-O(8,9)); PA(i-13:0/20:3(5Z,8Z,11Z)-O(14R,15S)); PA(i-13:0/20:3(5Z,8Z,14Z)-O(11S,12R)); PA(i-13:0/20:3(6,8,11)-OH(5)); PA(i-13:0/20:3(8Z,11Z,14Z)-2OH(5,6)); PA(i-13:0/20:3(8Z,11Z,14Z)-O(5,6)); PA(i-13:0/20:4(5E,8Z,12Z,14Z)-OH(11R)); PA(i-13:0/20:4(5Z,7E,11Z,14Z)-OH(9)); PA(i-13:0/20:4(5Z,8Z,10E,14Z)-OH(12S)); PA(i-13:0/20:4(5Z,8Z,11Z,13E)+=O(15)); PA(i-13:0/20:4(5Z,8Z,11Z,13E)-OH(15S)); PA(i-13:0/20:4(5Z,8Z,11Z,14Z)-OH(16R)); PA(i-13:0/20:4(5Z,8Z,11Z,14Z)-OH(17)); PA(i-13:0/20:4(5Z,8Z,11Z,14Z)-OH(18R)); PA(i-13:0/20:4(5Z,8Z,11Z,14Z)-OH(19S)); PA(i-13:0/20:4(5Z,8Z,11Z,14Z)-OH(20)); PA(i-13:0/20:4(6E,8Z,11Z,13E)-2OH(5S,15S)); PA(i-13:0/20:4(6E,8Z,11Z,14Z)+=O(5)); PA(i-13:0/20:4(6E,8Z,11Z,14Z)-OH(5S)); PA(i-13:0/20:4(6Z,8E,10E,14Z)-2OH(5S,12R)); PA(i-13:0/20:4(7E,9E,11Z,13E)-3OH(5S,6R,15S)); PA(i-13:0/20:4(8Z,11Z,14Z,17Z)-2OH(5S,6R)); PA(i-13:0/20:5(7Z,9Z,11E,13E,17Z)-3OH(5,6,15)); PA(i-13:0/22:5(4Z,7Z,10Z,13Z,19Z)-O(16,17)); PA(i-13:0/22:6(4Z,7Z,10Z,12E,16Z,19Z)-OH(14)); PA(i-13:0/22:6(4Z,7Z,10Z,13E,15E,19Z)-OH(17)); PA(i-13:0/22:6(4Z,7Z,11E,13Z,15E,19Z)-2OH(10S,17)); PA(i-13:0/22:6(4Z,8Z,10Z,13Z,16Z,19Z)-OH(7)); PA(i-13:0/22:6(5Z,7Z,10Z,13Z,16Z,19Z)-OH(4)); PA(i-13:0/22:6(5Z,8E,10Z,13Z,15E,19Z)-2OH(7S, 17S)); PA(i-13:0/5-iso PGF2VI); PA(i-13:0/6 keto-PGF1alpha); PA(i-13:0/a-13:0); PA(i-13:0/a-15:0); PA(i-13:0/a-17:0); PA(i-13:0/a-21:0); PA(i-13:0/a-25:0); PA(i-13:0/i-12:0); PA(i-13:0/i-13:0); PA(i-13:0/i-14:0); PA(i-13:0/i-15:0); PA(i-13:0/i-16:0); PA(i-13:0/i-17:0); PA(i-13:0/i-18:0); PA(i-13:0/i-19:0); PA(i-13:0/i-20:0); PA(i-13:0/i-21:0); PA(i-13:0/i-22:0); PA(i-13:0/i-24:0); PA(i-13:0/LTE4); PA(i-13:0/PGD1); PA(i-13:0/PGD2); PA(i-13:0/PGE1); PA(i-13:0/PGE2); PA(i-13:0/PGF1alpha); PA(i-13:0/PGF2alpha); PA(i-13:0/PGJ2); PA(i-13:0/TXB2); PA(i-14:0/18:1(12Z)-2OH(9,10)); PA(i-14:0/18:1(12Z)-O(9S,10R)); PA(i-14:0/18:1(9Z)-O(12,13)); PA(i-14:0/18:2(10E,12Z)+=O(9)); PA(i-14:0/18:2(9Z,11E)+=O(13)); PA(i-14:0/18:3(10,12,15)-OH(9)); PA(i-14:0/18:3(9,11,15)-OH(13)); PA(i-14:0/20:3(5Z,11Z,14Z)-O(8,9)); PA(i-14:0/20:3(5Z,8Z,11Z)-O(14R,15S)); PA(i-14:0/20:3(5Z,8Z,14Z)-O(11S,12R)); PA(i-14:0/20:3(6,8,11)-OH(5)); PA(i-14:0/20:3(8Z,11Z,14Z)-2OH(5,6)); PA(i-14:0/20:3(8Z,11Z,14Z)-O(5,6)); PA(i-14:0/20:4(5E,8Z,12Z,14Z)-OH(11R)); PA(i-14:0/20:4(5Z,7E,11Z,14Z)-OH(9)); PA(i-14:0/20:4(5Z,8Z,10E,14Z)-OH(12S)); PA(i-14:0/20:4(5Z,8Z,11Z,13E)+=O(15)); PA(i-14:0/20:4(5Z,8Z,11Z,13E)-OH(15S)); PA(i-14:0/20:4(5Z,8Z,11Z,14Z)-OH(16R)); PA(i-14:0/20:4(5Z,8Z,11Z,14Z)-OH(17)); PA(i-14:0/20:4(5Z,8Z,11Z,14Z)-OH(18R)); PA(i-14:0/20:4(5Z,8Z,11Z,14Z)-OH(19S)); PA(i-14:0/20:4(5Z,8Z,11Z,14Z)-OH(20)); PA(i-14:0/20:4(6E,8Z,11Z,13E)-2OH(5S,15S)); PA(i-14:0/20:4(6E,8Z,11Z,14Z)+=O(5)); PA(i-14:0/20:4(6E,8Z,11Z,14Z)-OH(5S)); PA(i-14:0/20:4(6Z,8E,10E,14Z)-2OH(5S,12R)); PA(i-14:0/20:4(7E,9E,11Z,13E)-3OH(5S,6R,15S)); PA(i-14:0/20:4(8Z,11Z,14Z,17Z)-2OH(5S,6R)); PA(i-14:0/20:5(5Z,8Z,10E,14Z,17Z)-OH(12)); PA(i-14:0/20:5(5Z,8Z,11Z,14Z,16E)-OH(18)); PA(i-14:0/20:5(5Z,8Z,11Z,14Z,16E)-OH(18R)); PA(i-14:0/20:5(6E,8Z,11Z,14Z,17Z)-OH(5)); PA(i-14:0/20:5(7Z,9Z,11E,13E,17Z)-3OH(5,6,15)); PA(i-14:0/22:5(4Z,7Z,10Z,13Z,19Z)-O(16,17)); PA(i-14:0/22:6(4Z,7Z,10Z,12E,16Z,19Z)-OH(14)); PA(i-14:0/22:6(4Z,7Z,10Z,13E,15E,19Z)-OH(17)); PA(i-14:0/22:6(4Z,7Z,11E,13Z,15E,19Z)-2OH(10S,17)); PA(i-14:0/22:6(4Z,8Z,10Z,13Z,16Z,19Z)-OH(7)); PA(i-14:0/22:6(5Z,7Z,10Z,13Z,16Z,19Z)-OH(4)); PA(i-14:0/22:6(5Z,8E,10Z,13Z,15E,19Z)-2OH(7S, 17S)); PA(i-14:0/5-iso PGF2VI); PA(i-14:0/6 keto-PGF1alpha); PA(i-14:0/a-13:0); PA(i-14:0/a-15:0); PA(i-14:0/a-17:0); PA(i-14:0/i-12:0); PA(i-14:0/i-13:0); PA(i-14:0/i-14:0); PA(i-14:0/i-15:0); PA(i-14:0/i-16:0); PA(i-14:0/i-17:0); PA(i-14:0/LTE4); PA(i-14:0/PGD1); PA(i-14:0/PGD2); PA(i-14:0/PGE1); PA(i-14:0/PGE2); PA(i-14:0/PGF1alpha); PA(i-14:0/PGF2alpha); PA(i-14:0/PGJ2); PA(i-14:0/TXB2); PA(i-15:0/18:1(12Z)-2OH(9,10)); PA(i-15:0/18:1(12Z)-O(9S,10R))